Biosynthesis of secondary metabolites - Lonsdalea britannica (part 2 of 3)
KEGG pathway lbq01110
Organism: Lonsdalea britannica (Prokaryotes > Bacteria > Enterobacteria > Lonsdalea)
The steps and any description are KEGG's general ones. This genome's genes are matched to them by orthology.

## C10-C20 isoprenoid biosynthesis, bacteria (module M00364, complete in this genome)
(1) Dimethylallyl diphosphate + Isopentenyl diphosphate <=> Geranyl diphosphate. Dimethylallyl diphosphate + Isopentenyl diphosphate <=> Diphosphate + Geranyl diphosphate (R01658, EC 2.5.1.1). Catalysed by farnesyl diphosphate synthase: CKQ53_05295, CKQ53_09610.
(2) Geranyl diphosphate + Isopentenyl diphosphate <=> trans,trans-Farnesyl diphosphate. Geranyl diphosphate + Isopentenyl diphosphate <=> Diphosphate + trans,trans-Farnesyl diphosphate (R02003, EC 2.5.1.10). Catalysed by farnesyl diphosphate synthase: CKQ53_05295, CKQ53_09610.
(3) trans,trans-Farnesyl diphosphate + Isopentenyl diphosphate <=> Geranylgeranyl diphosphate. Reaction R02061. No gene is listed for this step.

## Menaquinone biosynthesis, chorismate (+ polyprenyl-PP) => menaquinol (module M00116, partly present)
(1) Chorismate <=> Isochorismate (R01717, EC 5.4.4.2). Catalysed by isochorismate synthase: CKQ53_17105.
(2) Isochorismate <=> 2-Succinyl-5-enolpyruvyl-6-hydroxy-3-cyclohexene-1-carboxylate. Isochorismate + 2-Oxoglutarate <=> 2-Succinyl-5-enolpyruvyl-6-hydroxy-3-cyclohexene-1-carboxylate + CO2 (R08165, EC 2.2.1.9). Catalysed by 2-succinyl-5-enolpyruvyl-6-hydroxy-3-cyclohexene-1-carboxylate synthase: CKQ53_10015.
(3) 2-Succinyl-5-enolpyruvyl-6-hydroxy-3-cyclohexene-1-carboxylate <=> (1R,6R)-6-Hydroxy-2-succinylcyclohexa-2,4-diene-1-carboxylate. 2-Succinyl-5-enolpyruvyl-6-hydroxy-3-cyclohexene-1-carboxylate <=> (1R,6R)-6-Hydroxy-2-succinylcyclohexa-2,4-diene-1-carboxylate + Pyruvate (R08166, EC 4.2.99.20). Catalysed by 2-succinyl-6-hydroxy-2,4-cyclohexadiene-1-carboxylate synthase: CKQ53_10020.
(4) (1R,6R)-6-Hydroxy-2-succinylcyclohexa-2,4-diene-1-carboxylate <=> 2-Succinylbenzoate. 2-Succinylbenzoate + H2O <=> (1R,6R)-6-Hydroxy-2-succinylcyclohexa-2,4-diene-1-carboxylate (R04031, EC 4.2.1.113). Catalysed by o-succinylbenzoate synthase: CKQ53_10030.
(5) 2-Succinylbenzoate <=> 2-Succinylbenzoyl-CoA. ATP + 2-Succinylbenzoate + CoA <=> AMP + Diphosphate + 2-Succinylbenzoyl-CoA (R04030, EC 6.2.1.26). Catalysed by o-succinylbenzoate---CoA ligase: CKQ53_10035.
(6) 2-Succinylbenzoyl-CoA <=> 1,4-Dihydroxy-2-naphthoyl-CoA. 2-Succinylbenzoyl-CoA <=> 1,4-Dihydroxy-2-naphthoyl-CoA + H2O (R07263, EC 4.1.3.36). Catalysed by naphthoate synthase: CKQ53_10025.
(7) 1,4-Dihydroxy-2-naphthoyl-CoA <=> 1,4-Dihydroxy-2-naphthoate. 1,4-Dihydroxy-2-naphthoyl-CoA + H2O <=> 1,4-Dihydroxy-2-naphthoate + CoA (R07262, EC 3.1.2.28). Catalysed by 1,4-dihydroxy-2-naphthoyl-CoA hydrolase: CKQ53_12485, CKQ53_17125.
(8) 1,4-Dihydroxy-2-naphthoate + all-trans-Polyprenyl diphosphate <=> Demethylmenaquinol. all-trans-Polyprenyl diphosphate + 1,4-Dihydroxy-2-naphthoate <=> Demethylmenaquinol + Diphosphate + CO2 (R10757, EC 2.5.1.74). Catalysed by 1,4-dihydroxy-2-naphthoate polyprenyltransferase: CKQ53_04400.
(9) Demethylmenaquinol <=> Menaquinol. Demethylmenaquinol + S-Adenosyl-L-methionine <=> Menaquinol + S-Adenosyl-L-homocysteine (R09736, EC 2.1.1.163). Catalysed by demethylmenaquinone methyltransferase / 2-methoxy-6-polyprenyl-1,4-benzoquinol methylase: CKQ53_06030.

## Lysine biosynthesis, DAP aminotransferase pathway, aspartate => lysine (module M00527, partly present)
(1) L-Aspartate <=> 4-Phospho-L-aspartate. Reaction R00480 (CKQ53_03290, CKQ53_02810, metL), as in step 1 of module M00018.
(2) 4-Phospho-L-aspartate <=> L-Aspartate 4-semialdehyde. Reaction R02291 (asd), as in step 2 of module M00018.
(3) L-Aspartate 4-semialdehyde <=> (2S,4S)-4-Hydroxy-2,3,4,5-tetrahydrodipicolinate. L-Aspartate 4-semialdehyde + Pyruvate <=> (2S,4S)-4-Hydroxy-2,3,4,5-tetrahydrodipicolinate + H2O (R10147, EC 4.3.3.7). Catalysed by 4-hydroxy-tetrahydrodipicolinate synthase: CKQ53_10180.
(4) (2S,4S)-4-Hydroxy-2,3,4,5-tetrahydrodipicolinate <=> 2,3,4,5-Tetrahydrodipicolinate. 2,3,4,5-Tetrahydrodipicolinate + NAD+ + H2O <=> (2S,4S)-4-Hydroxy-2,3,4,5-tetrahydrodipicolinate + NADH + H+ (R04198, EC 1.17.1.8). Catalysed by 4-hydroxy-tetrahydrodipicolinate reductase: CKQ53_02690. Alternatively: 2,3,4,5-Tetrahydrodipicolinate + NADP+ + H2O <=> (2S,4S)-4-Hydroxy-2,3,4,5-tetrahydrodipicolinate + NADPH + H+ (R04199, EC 1.17.1.8). Catalysed by 4-hydroxy-tetrahydrodipicolinate reductase: CKQ53_02690.
(5) 2,3,4,5-Tetrahydrodipicolinate <=> LL-2,6-Diaminoheptanedioate. Reaction R07613. No gene is listed for this step.
(6) LL-2,6-Diaminoheptanedioate <=> meso-2,6-Diaminoheptanedioate (R02735, EC 5.1.1.7). Catalysed by diaminopimelate epimerase: CKQ53_03965.
(7) meso-2,6-Diaminoheptanedioate <=> L-Lysine. meso-2,6-Diaminoheptanedioate <=> L-Lysine + CO2 (R00451, EC 4.1.1.20). Catalysed by diaminopimelate decarboxylase: lysA (CKQ53_00650), CKQ53_02160.

## Ornithine-ammonia cycle (module M00978, partly present)
(1) Ammonia <=> L-Glutamine. ATP + L-Glutamate + Ammonia <=> ADP + Orthophosphate + L-Glutamine (R00253, EC 6.3.1.2). Catalysed by glutamine synthetase: glnA (CKQ53_04905).
(2) L-Glutamine <=> Carbamoyl phosphate. 2 ATP + L-Glutamine + HCO3- + H2O <=> 2 ADP + Orthophosphate + L-Glutamate + Carbamoyl phosphate (R00575, EC 6.3.5.5). Catalysed by carbamoyl-phosphate synthase large subunit: carB (CKQ53_02680); carbamoyl-phosphate synthase small subunit: CKQ53_02685.
(3) Carbamoyl phosphate <=> L-Citrulline. Carbamoyl phosphate + L-Ornithine <=> Orthophosphate + L-Citrulline (R01398, EC 2.1.3.3). Catalysed by ornithine carbamoyltransferase: argF (CKQ53_06985).
(4) L-Citrulline <=> N-(L-Arginino)succinate. ATP + L-Citrulline + L-Aspartate <=> AMP + Diphosphate + N-(L-Arginino)succinate (R01954, EC 6.3.4.5). Catalysed by argininosuccinate synthase: CKQ53_05620.
(5) N-(L-Arginino)succinate <=> L-Arginine. N-(L-Arginino)succinate <=> Fumarate + L-Arginine (R01086, EC 4.3.2.1). Catalysed by argininosuccinate lyase: argH (CKQ53_06020).
(6) L-Arginine <=> CO2 + Ammonia. Reaction R13308. No gene is listed for this step.

## Tryptophan biosynthesis, chorismate => tryptophan (module M00023, partly present)
(1) Chorismate <=> Anthranilate. Chorismate + Ammonia <=> Anthranilate + Pyruvate + H2O (R00985, EC 4.1.3.27). Catalysed by anthranilate synthase component I: CKQ53_14110; anthranilate synthase component II: CKQ53_14115. Alternatively: Chorismate + L-Glutamine <=> Anthranilate + Pyruvate + L-Glutamate (R00986, EC 4.1.3.27). Catalysed by anthranilate synthase component I: CKQ53_14110; anthranilate synthase component II: CKQ53_14115.
(2) Anthranilate <=> N-(5-Phospho-D-ribosyl)anthranilate. N-(5-Phospho-D-ribosyl)anthranilate + Diphosphate <=> Anthranilate + 5-Phospho-alpha-D-ribose 1-diphosphate (R01073, EC 2.4.2.18). Catalysed by anthranilate phosphoribosyltransferase: trpD (CKQ53_14120).
(3) N-(5-Phospho-D-ribosyl)anthranilate <=> 1-(2-Carboxyphenylamino)-1-deoxy-D-ribulose 5-phosphate. Reaction R03509. No gene is listed for this step.
(4) 1-(2-Carboxyphenylamino)-1-deoxy-D-ribulose 5-phosphate <=> Indoleglycerol phosphate. Reaction R03508. No gene is listed for this step.
(5) Indoleglycerol phosphate <=> L-Tryptophan. L-Serine + Indoleglycerol phosphate <=> L-Tryptophan + D-Glyceraldehyde 3-phosphate + H2O (R02722, EC 4.2.1.20). Catalysed by tryptophan synthase alpha chain: CKQ53_14135; tryptophan synthase beta chain: trpB (CKQ53_14130).

## Glyoxylate cycle (module M00012, partly present)
(1) Acetyl-CoA + Oxaloacetate <=> Citrate. Citrate + CoA <=> Acetyl-CoA + H2O + Oxaloacetate (R00351, EC 2.3.3.1). Catalysed by citrate synthase: CKQ53_03805, CKQ53_10535.
(2) Citrate <=> cis-Aconitate. Citrate <=> cis-Aconitate + H2O (R01325, EC 4.2.1.3). Catalysed by aconitate hydratase 2 / 2-methylisocitrate dehydratase: acnB (CKQ53_02290); aconitate hydratase A / 2-methylisocitrate dehydratase: acnA (CKQ53_12790).
(3) cis-Aconitate <=> Isocitrate. Isocitrate <=> cis-Aconitate + H2O (R01900, EC 4.2.1.3). Catalysed by aconitate hydratase 2 / 2-methylisocitrate dehydratase: acnB; aconitate hydratase A / 2-methylisocitrate dehydratase: acnA.
(4) Isocitrate <=> Glyoxylate. Reaction R00479. No gene is listed for this step.
(5) Acetyl-CoA + Glyoxylate => (S)-Malate. Reaction R00472 or R00473 then R10612. No gene is listed for this step.
(6) (S)-Malate <=> Oxaloacetate. (S)-Malate + NAD+ <=> Oxaloacetate + NADH + H+ (R00342, EC 1.1.1.37). Catalysed by malate dehydrogenase: CKQ53_07830.

## Further reactions
* trans-Anhydromevalonate 5-phosphate <=> Isopentenyl phosphate. trans-Anhydromevalonate 5-phosphate <=> Isopentenyl phosphate + CO2 (R12895, EC 4.1.1.126). Catalysed by flavin prenyltransferase: CKQ53_11105, CKQ53_16860.
* 2-Phosphoglycolate <=> Glycolate. 2-Phosphoglycolate + H2O <=> Glycolate + Orthophosphate (R01334, EC 3.1.3.18). Catalysed by phosphoglycolate phosphatase: CKQ53_03690, CKQ53_16300.
* Hydrogen peroxide <=> Oxygen. 2 Hydrogen peroxide <=> Oxygen + 2 H2O (R00009, EC 1.11.1.6). Catalysed by catalase: CKQ53_01170, CKQ53_01205, CKQ53_10040.
* Glycine <=> L-Serine. 5,10-Methylenetetrahydrofolate + Glycine + H2O <=> Tetrahydrofolate + L-Serine (R00945, EC 2.1.2.1). Catalysed by glycine hydroxymethyltransferase: CKQ53_17810.
* Hydroxypyruvate <=> D-Glycerate. D-Glycerate + NAD+ <=> Hydroxypyruvate + NADH + H+ (R01388, EC 1.1.1.81). Catalysed by glyoxylate/hydroxypyruvate/2-ketogluconate reductase: CKQ53_05540.
* Hydroxypyruvate <=> D-Glycerate. D-Glycerate + NADP+ <=> Hydroxypyruvate + NADPH + H+ (R01392, EC 1.1.1.79, 1.1.1.81). Catalysed by glyoxylate/hydroxypyruvate/2-ketogluconate reductase: CKQ53_05540.
* Glycine <=> Ammonia. Glycine + Tetrahydrofolate + NAD+ <=> 5,10-Methylenetetrahydrofolate + Ammonia + CO2 + NADH + H+ (R01221, EC 1.4.1.27). Catalysed by glycine cleavage system P protein (glycine dehydrogenase): CKQ53_08120; dihydrolipoyl dehydrogenase: lpdA (CKQ53_02315); glycine cleavage system T protein (aminomethyltransferase): gcvT (CKQ53_08110); glycine cleavage system H protein: gcvH (CKQ53_08115).
* (S)-3-Acetyloctanal <=> 2-Methyl-3-n-amyl-dihydropyrrole. (S)-3-Acetyloctanal + Amino acid <=> 2-Methyl-3-n-amyl-dihydropyrrole + 2-Oxo acid (R11672, EC 2.6.1.-). Catalysed by 3-acetyloctanal aminotransferase: CKQ53_03060.
* D-Fructose 6-phosphate <=> D-Mannose 6-phosphate. D-Mannose 6-phosphate <=> D-Fructose 6-phosphate (R00772, EC 5.3.1.8). Catalysed by mannose-6-phosphate isomerase: CKQ53_13690.
* D-Mannose 6-phosphate <=> D-Mannose 1-phosphate (R01818, EC 5.4.2.8). Catalysed by phosphomannomutase: CKQ53_10835.
* D-Mannose 1-phosphate <=> GDP-mannose. GTP + D-Mannose 1-phosphate <=> Diphosphate + GDP-mannose (R00885, EC 2.7.7.13). Catalysed by mannose-1-phosphate guanylyltransferase: CKQ53_08290, CKQ53_10830.
* Anthraniloyl-CoA <=> 2-Methylquinolin-4-ol. Anthraniloyl-CoA + 2 Malonyl-CoA <=> 2-Methylquinolin-4-ol + 3 CO2 + 3 CoA (R12049, EC 2.3.1.-). Catalysed by acyl carrier protein: CKQ53_00670, CKQ53_08800, CKQ53_12230.
* Indoleglycerol phosphate <=> Indole. Indoleglycerol phosphate <=> Indole + D-Glyceraldehyde 3-phosphate (R02340, EC 4.2.1.20). Catalysed by tryptophan synthase alpha chain: CKQ53_14135; tryptophan synthase beta chain: trpB.
* L-Methionine <=> S-Adenosyl-L-methionine. Orthophosphate + Diphosphate + S-Adenosyl-L-methionine <=> ATP + L-Methionine + H2O (R00177, EC 2.5.1.6). Catalysed by S-adenosylmethionine synthetase: metK (CKQ53_02940).
* L-4-Hydroxyphenylglycine + L-Arginine + L-Serine <=> Nocardicin G. 5 ATP + 3 L-4-Hydroxyphenylglycine + L-Arginine + L-Serine + H2O <=> 5 AMP + 5 Diphosphate + Nocardicin G + L-4-Hydroxyphenylglycyl-L-arginine (R10880). Catalysed by MbtH protein: CKQ53_17085.
* 2-[(2-Aminoethylcarbamoyl)methyl]-2-hydroxybutanedioate <=> 2-[(L-Alanin-3-ylcarbamoyl)methyl]-3-(2-aminoethylcarbamoyl)-2-hydroxypropanoate. ATP + 2-[(2-Aminoethylcarbamoyl)methyl]-2-hydroxybutanedioate + L-2,3-Diaminopropanoate <=> AMP + Diphosphate + 2-[(L-Alanin-3-ylcarbamoyl)methyl]-3-(2-aminoethylcarbamoyl)-2-hydroxypropanoate (R12311, EC 6.3.2.55). Catalysed by 2-[(L-alanin-3-ylcarbamoyl)methyl]-3-(2-aminoethylcarbamoyl)-2-hydroxypropanoate/diaminobutyryl-citryl-ethanolamine synthase: CKQ53_11530.
* 2-[(L-Alanin-3-ylcarbamoyl)methyl]-3-(2-aminoethylcarbamoyl)-2-hydroxypropanoate <=> Staphyloferrin B. ATP + 2-[(L-Alanin-3-ylcarbamoyl)methyl]-3-(2-aminoethylcarbamoyl)-2-hydroxypropanoate + 2-Oxoglutarate <=> AMP + Diphosphate + Staphyloferrin B (R12312, EC 6.3.2.56). Catalysed by staphyloferrin B/achromobactin synthase: CKQ53_11540.
* Phosphoenolpyruvate <=> 3-Phosphonopyruvate (R00661, EC 5.4.2.9). Catalysed by phosphoenolpyruvate phosphomutase: aepX (CKQ53_06560).
* 3-Phosphonopyruvate <=> Phosphonoacetaldehyde. 3-Phosphonopyruvate <=> Phosphonoacetaldehyde + CO2 (R04053, EC 4.1.1.82). Catalysed by phosphonopyruvate decarboxylase: aepY (CKQ53_06555).
* 2-Hydroxy-5-methyl-1-naphthoate <=> 2,7-Dihydroxy-5-methyl-1-naphthoate. 2-Hydroxy-5-methyl-1-naphthoate + 2 Reduced ferredoxin + 2 H+ + Oxygen <=> 2,7-Dihydroxy-5-methyl-1-naphthoate + 2 Oxidized ferredoxin + H2O (R10796, EC 1.14.15.31). Catalysed by 2-hydroxy-5-methyl-1-naphthoate 7-hydroxylase: CKQ53_05320.
* L-Lysine <=> N6-Hydroxy-L-lysine. L-Lysine + Oxygen + NADPH + H+ <=> N6-Hydroxy-L-lysine + NADP+ + H2O (R00448, EC 1.14.13.59). Catalysed by lysine N6-hydroxylase: CKQ53_00780.
* Prephenate <=> L-Arogenate. Oxaloacetate + L-Arogenate <=> L-Aspartate + Prephenate (R01731, EC 2.6.1.57). Catalysed by aromatic-amino-acid transaminase: CKQ53_02220.
* L-Arogenate <=> L-Phenylalanine. L-Arogenate <=> L-Phenylalanine + H2O + CO2 (R00691, EC 4.2.1.51, 4.2.1.91). Catalysed by cyclohexadienyl dehydratase: CKQ53_02205; chorismate mutase / prephenate dehydratase: CKQ53_00965.
* L-Glutamate + L-Cysteine => gamma-L-Glutamyl-L-cysteine. ATP + L-Glutamate + L-Cysteine <=> ADP + Orthophosphate + gamma-L-Glutamyl-L-cysteine (R00894, EC 6.3.2.2). Catalysed by glutamate---cysteine ligase: CKQ53_01090.
* trans,trans-Farnesyl diphosphate <=> di-trans,poly-cis-Undecaprenyl diphosphate. trans,trans-Farnesyl diphosphate + 8 Isopentenyl diphosphate <=> di-trans,poly-cis-Undecaprenyl diphosphate + 8 Diphosphate (R06447, EC 2.5.1.31). Catalysed by undecaprenyl diphosphate synthase: CKQ53_09205.
* trans,trans-Farnesyl diphosphate <=> all-trans-Octaprenyl diphosphate. trans,trans-Farnesyl diphosphate + 5 Isopentenyl diphosphate <=> all-trans-Octaprenyl diphosphate + 5 Diphosphate (R09248, EC 2.5.1.90). Catalysed by octaprenyl-diphosphate synthase: CKQ53_07850.
* Acyl-carrier protein + Malonyl-CoA <=> Malonyl-[acyl-carrier protein]. Malonyl-CoA + Acyl-carrier protein <=> CoA + Malonyl-[acyl-carrier protein] (R01626, EC 2.3.1.39). Catalysed by [acyl-carrier-protein] S-malonyltransferase: fabD (CKQ53_12220).
* Acetyl-CoA <=> Malonyl-CoA. ATP + Acetyl-CoA + HCO3- <=> ADP + Orthophosphate + Malonyl-CoA (R00742, EC 6.4.1.2). Catalysed by acetyl-CoA carboxylase, biotin carboxylase subunit: accC (CKQ53_06400); acetyl-CoA carboxylase carboxyl transferase subunit alpha: accA (CKQ53_09260); acetyl-CoA carboxylase carboxyl transferase subunit beta: accD (CKQ53_16885); acetyl-CoA carboxylase biotin carboxyl carrier protein: accB (CKQ53_06405), CKQ53_16135.
* Acetate <=> Acetyl-CoA. ATP + Acetate + CoA <=> AMP + Diphosphate + Acetyl-CoA (R00235, EC 6.2.1.1). Catalysed by acetyl-CoA synthetase: acs (CKQ53_08395).
* cis-beta-D-Glucosyl-2-hydroxycinnamate <=> cis-2-Hydroxycinnamate. cis-beta-D-Glucosyl-2-hydroxycinnamate + H2O <=> cis-2-Hydroxycinnamate + D-Glucose (R04998, EC 3.2.1.21). Catalysed by beta-glucosidase: CKQ53_15810.
* Acetaldehyde <=> Acetate. Acetaldehyde + NADP+ + H2O <=> Acetate + NADPH + H+ (R00711, EC 1.2.1.-). Catalysed by aldehyde dehydrogenase: CKQ53_05600.
* Malonyl-CoA <=> Dodecanoyl-[acyl-carrier protein]. Malonyl-CoA + Acetyl-CoA <=> Dodecanoyl-[acyl-carrier protein] (R11671). Catalysed by 3-oxoacyl-[acyl-carrier protein] reductase: CKQ53_05980, fabG (CKQ53_12225), CKQ53_16375; enoyl-[acyl-carrier protein] reductase I: CKQ53_12865; [acyl-carrier-protein] S-malonyltransferase: fabD.
* L-Aspartate <=> Oxaloacetate. L-Aspartate + 2-Oxoglutarate <=> Oxaloacetate + L-Glutamate (R00355, EC 2.6.1.1). Catalysed by aspartate aminotransferase: CKQ53_05220; aspartate aminotransferase: CKQ53_12370.
* Oxaloacetate <=> Phosphoenolpyruvate. ATP + Oxaloacetate <=> ADP + Phosphoenolpyruvate + CO2 (R00341, EC 4.1.1.49). Catalysed by phosphoenolpyruvate carboxykinase (ATP): pckA (CKQ53_03775).
* Pyruvate <=> Phosphoenolpyruvate. ATP + Pyruvate + H2O <=> AMP + Phosphoenolpyruvate + Orthophosphate (R00199, EC 2.7.9.2). Catalysed by pyruvate, water dikinase: CKQ53_12470.
* Pyruvate <=> Phosphoenolpyruvate. ATP + Pyruvate <=> ADP + Phosphoenolpyruvate (R00200, EC 2.7.1.40). Catalysed by pyruvate kinase: CKQ53_12535, pyk (CKQ53_14840).
* Pyruvate <=> Acetyl-CoA. Pyruvate + CoA + NAD+ <=> Acetyl-CoA + CO2 + NADH + H+ (R00209, EC 1.2.1.104). Catalysed by pyruvate dehydrogenase E1 component: aceE (CKQ53_02325); dihydrolipoyl dehydrogenase: lpdA; pyruvate dehydrogenase E2 component (dihydrolipoyllysine-residue acetyltransferase): aceF (CKQ53_02320).
* Pyruvate <=> Acetyl-CoA. 2 Reduced ferredoxin + Acetyl-CoA + CO2 + 2 H+ <=> 2 Oxidized ferredoxin + Pyruvate + CoA (R01196, EC 1.2.7.1). Catalysed by pyruvate-ferredoxin/flavodoxin oxidoreductase: nifJ (CKQ53_08415).
* 4-Coumarate <=> 4-Hydroxystyrene. 4-Coumarate <=> 4-Hydroxystyrene + CO2 (R02952, EC 4.1.1.102). Catalysed by flavin prenyltransferase: CKQ53_11105, CKQ53_16860.
* L-Tyrosine <=> 3-(4-Hydroxyphenyl)pyruvate. L-Tyrosine + 2-Oxoglutarate <=> 3-(4-Hydroxyphenyl)pyruvate + L-Glutamate (R00734, EC 2.6.1.1, 2.6.1.57, 2.6.1.9). Catalysed by aspartate aminotransferase: CKQ53_05220; aspartate aminotransferase: CKQ53_12370; histidinol-phosphate aminotransferase: CKQ53_15205, CKQ53_16655; aromatic-amino-acid transaminase: CKQ53_02220.
* Dimethylallyl diphosphate <=> tRNA containing 6-isopentenyladenosine. Dimethylallyl diphosphate + tRNA adenine <=> Diphosphate + tRNA containing 6-isopentenyladenosine (R01122, EC 2.5.1.75). Catalysed by tRNA dimethylallyltransferase: CKQ53_03020.
* Dimethylallyl diphosphate <=> 1-Hydroxy-2-methyl-2-butenyl 4-diphosphate. Dimethylallyl diphosphate + 2 Oxidized ferredoxin + H2O <=> 1-Hydroxy-2-methyl-2-butenyl 4-diphosphate + 2 Reduced ferredoxin + 2 H+ (R08210, EC 1.17.7.4). Catalysed by 4-hydroxy-3-methylbut-2-en-1-yl diphosphate reductase: CKQ53_02695.
* Menaquinone <=> Menaquinol. Menaquinone + H+ + NADH <=> Menaquinol + NAD+ (R02964, EC 1.6.5.2). Catalysed by NAD(P)H dehydrogenase (quinone): CKQ53_16045; NAD(P)H dehydrogenase (quinone): CKQ53_11150.
* Isochorismate <=> (2S,3S)-2,3-Dihydro-2,3-dihydroxybenzoate. Isochorismate + H2O <=> (2S,3S)-2,3-Dihydro-2,3-dihydroxybenzoate + Pyruvate (R03037, EC 3.3.2.1). Catalysed by bifunctional isochorismate lyase / aryl carrier protein: CKQ53_17115.
* (2S,3S)-2,3-Dihydro-2,3-dihydroxybenzoate <=> 2,3-Dihydroxybenzoate. (2S,3S)-2,3-Dihydro-2,3-dihydroxybenzoate + NAD+ <=> 2,3-Dihydroxybenzoate + NADH + H+ (R01505, EC 1.3.1.28). Catalysed by 2,3-dihydro-2,3-dihydroxybenzoate dehydrogenase: CKQ53_17120.
* 2,3-Dihydroxybenzoate <=> Enterochelin. 6 ATP + 3 2,3-Dihydroxybenzoate + 3 L-Serine <=> Enterochelin + 6 AMP + 6 Diphosphate (R07644, EC 6.3.2.14). Catalysed by bifunctional isochorismate lyase / aryl carrier protein: CKQ53_17115; enterobactin synthetase component D / holo-[acyl-carrier protein] synthase: CKQ53_07355; 2,3-dihydroxybenzoate---[aryl-carrier protein] ligase: entE (CKQ53_17110); L-serine---[L-seryl-carrier protein] ligase: CKQ53_12595.
* Phylloquinol <=> Phylloquinone. Phylloquinone + NADH + H+ <=> Phylloquinol + NAD+ (R03816, EC 1.6.5.2). Catalysed by NAD(P)H dehydrogenase (quinone): CKQ53_16045; NAD(P)H dehydrogenase (quinone): CKQ53_11150.
* (S)-2-Acetolactate <=> (R)-Acetoin. (S)-2-Acetolactate <=> (R)-Acetoin + CO2 (R02948, EC 4.1.1.5). Catalysed by acetolactate decarboxylase: budA (CKQ53_08100).
* Diacetyl <=> (S)-Acetoin. Diacetyl + NADH + H+ <=> (S)-Acetoin + NAD+ (R09078, EC 1.1.1.304). Catalysed by meso-butanediol dehydrogenase / (S,S)-butanediol dehydrogenase / diacetyl reductase: CKQ53_01160, CKQ53_01165, CKQ53_10940.
* L-Valine <=> 3-Methyl-2-oxobutanoic acid. L-Valine + Pyruvate <=> 3-Methyl-2-oxobutanoic acid + L-Alanine (R01215, EC 2.6.1.66). Catalysed by valine--pyruvate aminotransferase: CKQ53_05530; alanine-synthesizing transaminase: CKQ53_16785.
* L-Histidine <=> Histamine. L-Histidine <=> Histamine + CO2 (R01167, EC 4.1.1.22). Catalysed by histidine decarboxylase: CKQ53_07495.
* 2-Oxoglutarate <=> Succinyl-CoA. 2-Oxoglutarate + CoA + NAD+ <=> Succinyl-CoA + CO2 + NADH + H+ (R08549, EC 1.2.1.105). Catalysed by 2-oxoglutarate dehydrogenase E1 component: sucA (CKQ53_10560); dihydrolipoyl dehydrogenase: lpdA; 2-oxoglutarate dehydrogenase E2 component (dihydrolipoamide succinyltransferase): CKQ53_10565.
* L-Glutamate <=> 2-Oxoglutarate. 2 L-Glutamate + NADP+ <=> L-Glutamine + 2-Oxoglutarate + NADPH + H+ (R00114, EC 1.4.1.13). Catalysed by glutamate synthase (NADPH) large chain: CKQ53_06710; glutamate synthase (NADPH) small chain: CKQ53_06705.
* L-Glutamate <=> L-Glutamyl 5-phosphate. ATP + L-Glutamate <=> ADP + L-Glutamyl 5-phosphate (R00239, EC 2.7.2.11). Catalysed by glutamate 5-kinase: CKQ53_01395.
* L-Glutamate <=> N-Acetyl-L-glutamate. Acetyl-CoA + L-Glutamate <=> CoA + N-Acetyl-L-glutamate (R00259, EC 2.3.1.1). Catalysed by amino-acid N-acetyltransferase: CKQ53_09065.
* N-Acetyl-L-glutamate <=> N-Acetyl-L-glutamate 5-phosphate. ATP + N-Acetyl-L-glutamate <=> ADP + N-Acetyl-L-glutamate 5-phosphate (R02649, EC 2.7.2.8). Catalysed by acetylglutamate kinase: argB (CKQ53_06015).
* Uroporphyrinogen I <=> Coproporphyrinogen I. Uroporphyrinogen I <=> Coproporphyrinogen I + 4 CO2 (R04972, EC 4.1.1.37). Catalysed by uroporphyrinogen decarboxylase: CKQ53_06260.
* Heme <=> Heme O. Heme + H2O + trans,trans-Farnesyl diphosphate <=> Heme O + Diphosphate (R07411, EC 2.5.1.141). Catalysed by heme o synthase: CKQ53_09660.
* 3-Phospho-D-glycerate <=> 3-Phospho-D-glyceroyl phosphate. ATP + 3-Phospho-D-glycerate <=> ADP + 3-Phospho-D-glyceroyl phosphate (R01512, EC 2.7.2.3). Catalysed by phosphoglycerate kinase: pgk (CKQ53_02915).
* 3-Phospho-D-glycerate <=> 3-Phosphonooxypyruvate. 3-Phospho-D-glycerate + NAD+ <=> 3-Phosphonooxypyruvate + NADH + H+ (R01513, EC 1.1.1.95). Catalysed by D-3-phosphoglycerate dehydrogenase / 2-oxoglutarate reductase: CKQ53_02875.
* L-Serine <=> Pyruvate. L-Serine <=> Pyruvate + Ammonia (R00220, EC 4.3.1.17, 4.3.1.19). Catalysed by L-serine dehydratase: CKQ53_14465; threonine dehydratase: ilvA (CKQ53_04250).
* L-Serine <=> O-Phospho-L-serine. O-Phospho-L-serine + H2O <=> L-Serine + Orthophosphate (R00582, EC 3.1.3.3). Catalysed by phosphoserine phosphatase: serB (CKQ53_07320).
* O-Phospho-L-serine <=> 3-Phosphonooxypyruvate. O-Phospho-L-serine + 2-Oxoglutarate <=> 3-Phosphonooxypyruvate + L-Glutamate (R04173, EC 2.6.1.52). Catalysed by phosphoserine aminotransferase: CKQ53_05450, CKQ53_15255.
* L-Cystathionine <=> L-Homocysteine. L-Cystathionine + H2O <=> L-Homocysteine + Ammonia + Pyruvate (R01286, EC 4.4.1.13). Catalysed by cysteine-S-conjugate beta-lyase: CKQ53_06885.
* 2-(2'-Methylthio)ethylmalic acid <=> 3-(2'-Methylthio)ethylmalic acid (R08620, EC 4.2.1.170). Catalysed by 3-isopropylmalate/(R)-2-methylmalate dehydratase large subunit: leuC.
* 2-Oxo-5-methylthiopentanoic acid <=> Homomethionine. 2-Oxo-5-methylthiopentanoic acid + L-Amino acid <=> Homomethionine + 2-Oxo acid (R08622, EC 2.6.1.-). Catalysed by branched-chain amino acid aminotransferase: CKQ53_04260.
* L-Homocysteine <=> L-Methionine. 5-Methyltetrahydropteroyltri-L-glutamate + L-Homocysteine <=> Tetrahydropteroyltri-L-glutamate + L-Methionine (R04405, EC 2.1.1.14). Catalysed by 5-methyltetrahydropteroyltriglutamate--homocysteine methyltransferase: CKQ53_05960.
* 2-Phospho-D-glycerate <=> Phosphoenolpyruvate. 2-Phospho-D-glycerate <=> Phosphoenolpyruvate + H2O (R00658, EC 4.2.1.11). Catalysed by enolase 1/2/3: CKQ53_01820.
* 2-Phospho-D-glycerate <=> 3-Phospho-D-glycerate (R01518, EC 5.4.2.11). Catalysed by 2,3-bisphosphoglycerate-dependent phosphoglycerate mutase: gpmA (CKQ53_10665), gpmA (CKQ53_11730); 2,3-bisphosphoglycerate-dependent phosphoglycerate mutase: CKQ53_02840.
* Ammonia <=> L-Glutamine. L-Glutamine + H2O <=> L-Glutamate + Ammonia (R00256, EC 3.5.1.2, 6.3.5.5). Catalysed by glutaminase: CKQ53_13780; carbamoyl-phosphate synthase large subunit: carB; carbamoyl-phosphate synthase small subunit: CKQ53_02685.
* L-Proline <=> (S)-1-Pyrroline-5-carboxylate. L-Proline + NAD+ <=> (S)-1-Pyrroline-5-carboxylate + NADH + H+ (R01248, EC 1.5.1.2). Catalysed by pyrroline-5-carboxylate reductase: CKQ53_02095, CKQ53_07395.
* L-Proline <=> (S)-1-Pyrroline-5-carboxylate. L-Proline + NADP+ <=> (S)-1-Pyrroline-5-carboxylate + NADPH + H+ (R01251, EC 1.5.1.2). Catalysed by pyrroline-5-carboxylate reductase: CKQ53_02095, CKQ53_07395.
* L-Proline <=> (S)-1-Pyrroline-5-carboxylate. L-Proline + Quinone <=> (S)-1-Pyrroline-5-carboxylate + Hydroquinone (R01253, EC 1.5.5.2). Catalysed by RHH-type transcriptional regulator, proline utilization regulon repressor / proline dehydrogenase / delta 1-pyrroline-5-carboxylate dehydrogenase: putA (CKQ53_09640).
* Links Glycerol and Glycerone. Glycerol + NAD+ <=> Glycerone + NADH + H+ (R01034, EC 1.1.1.6). Catalysed by glycerol dehydrogenase: CKQ53_09435.
* Phosphatidate <=> CDP-diacylglycerol. CDP-diacylglycerol + H2O <=> CMP + Phosphatidate (R01797, EC 3.6.1.26). Catalysed by CDP-diacylglycerol pyrophosphatase: CKQ53_11610.
* CDP-diacylglycerol <=> Phosphatidylserine. CDP-diacylglycerol + L-Serine <=> CMP + Phosphatidylserine (R01800, EC 2.7.8.8). Catalysed by CDP-diacylglycerol---serine O-phosphatidyltransferase: pssA (CKQ53_01645).
* Phosphatidylserine <=> Phosphatidylethanolamine. Phosphatidylserine <=> Phosphatidylethanolamine + CO2 (R02055, EC 4.1.1.65). Catalysed by phosphatidylserine decarboxylase: psd (CKQ53_03230).
* Phosphatidate <=> CDP-diacylglycerol. CTP + Phosphatidate <=> Diphosphate + CDP-diacylglycerol (R01799, EC 2.7.7.41). Catalysed by phosphatidate cytidylyltransferase: CKQ53_09210, CKQ53_17640.
